beta-Alanine metabolism in Serratia marcescens FGI94
Subsystem of Path2Models BMID000000142435, a genome-scale metabolic model of Serratia marcescens FGI94. It holds 8 reactions and 8 genes.
The model assigns no subsystems; reactions are grouped by the KEGG pathway of their KEGG reaction, so a group may be only a fragment of its pathway. Arrows are two-way because the pipeline did not curate directions.

1. S-adenosylmethioninamine:spermidine 3-aminopropyltransferase (MNXR4895_i), EC 2.5.1.16, 2.5.1.22
   H(+) + 5'-S-methyl-5'-thioadenosine + spermine(4+) ⇌ spermidine(3+) + S-adenosylmethioninaminium  (intracellular)
   Genes: D781_3728

2. 3-Hydroxypropionyl-CoA hydro-lyase (MNXR4458_i), EC 4.2.1.116, 4.2.1.17
   H2O + acryloyl-CoA(4-) ⇌ 3-hydroxypropanoyl-CoA(4-)  (intracellular)
   Genes: D781_0228 or D781_2885 or D781_3165

3. (R)-Pantoate:beta-alanine ligase (AMP-forming) (MNXR4088_i), EC 6.3.2.1
   H(+) + diphosphate(3-) + AMP + (R)-pantothenate ⇌ beta-alanine zwitterion + ATP + (R)-pantoate  (intracellular)
   Genes: D781_3716

4. beta-alanine:2-oxoglutarate aminotransferase (MNXR32735_i), EC 2.6.1.19, 2.6.1.55
   3-oxopropanoate + L-glutamate ⇌ beta-alanine zwitterion + 2-oxoglutarate  (intracellular)
   Genes: D781_4034

5. L-aspartate 1-carboxy-lyase (beta-alanine-forming) (MNXR855_i), EC 4.1.1.11, 4.1.1.15
   H(+) + L-aspartate(1-) ⇌ CO(2) + beta-alanine zwitterion  (intracellular)
   Genes: D781_3717

6. L-Alanine:3-oxopropanoate aminotransferase (MNXR738_i), EC 2.6.1.18
   3-oxopropanoate + L-alanine zwitterion ⇌ beta-alanine zwitterion + pyruvate  (intracellular)
   Genes: D781_4034

7. 3-Oxopropanoate:NAD+ oxidoreductase (decarboxylating, CoA-acetylating) (MNXR3607_i), EC 1.2.1.-, 1.2.1.18, 1.2.1.27
   CoA + 3-oxopropanoate + NAD(+) ⇌ NADH(2-) + CO(2) + acetyl-CoA(4-)  (intracellular)
   Genes: D781_4375

8. 3-Oxopropanoate:NADP+ oxidoreductase (decarboxylating, CoA-acetylating) (MNXR5704_i), EC 1.2.1.-, 1.2.1.18
   CO(2) + acetyl-CoA(4-) + NADPH ⇌ CoA + 3-oxopropanoate + NADP(+)  (intracellular)
   Genes: D781_4375

Genes: D781_3728, D781_0228, D781_2885, D781_3165, D781_4375, D781_4034, D781_3716, D781_3717